factor 430 biosynthesis in an organism or community that the file does not name
Subsystem of A_muciniphila_BAA835 (cumbof/muODE), a genome-scale metabolic model of an organism or community that the file does not name. It holds 3 reactions and 1 gene.

1. S-Adenosyl-L-methionine:uroporphyrin-III C-methyltransferase, EC 2.1.1.107
   2 S-Adenosyl-L-methionine + UroporphyrinogenIII <=> H+ + 2 S-Adenosyl-homocysteine + Precorrin 2  (cytosol)
   Genes: NC_010655_1_899
   KEGG R03194; MetaNetX MNXR105137

2. S-adenosyl-L-methionine:uroporphyrinogen-III C-methyltransferase, EC 2.1.1.107
   S-Adenosyl-L-methionine + UroporphyrinogenIII <=> H+ + S-Adenosyl-homocysteine + Precorrin 1  (cytosol)
   Genes: NC_010655_1_899
   KEGG R07237; MetaNetX MNXR110922

3. S-adenosyl-L-methionine:precorrin-1 C-methyltransferase, EC 2.1.1.107
   S-Adenosyl-L-methionine + Precorrin 1 <=> S-Adenosyl-homocysteine + Precorrin 2  (cytosol)
   Genes: NC_010655_1_899
   KEGG R07238; MetaNetX MNXR110923